One subsystem of AGORA2 Escherichia coli 541 15, a genome-scale metabolic model of Escherichia coli 541 15, version 2.01: 11 reactions and 20 genes.

- S-Alkyl-L-cysteine S-oxide <=> 2-aminoacrylic acid + Alkyl sulfenate in the cytosol. S-Alkyl-L-cysteine S-oxide alkyl-sulfenate-lyase, encoded by WP_001320425.1 or EC54115_RS11685.
- 2 Aryl thiol + Hydroperoxide <=> Water + alcohol + Oxidized thiol-containing reductant (R-S-S-R) in the cytosol. thiol-containing-reductant:hydroperoxide oxidoreductase, encoded by WP_001068682.1.
- Acetoacetate + Coenzyme M + Nicotinamide adenine dinucleotide phosphate <=> Carbon dioxide + Nicotinamide adenine dinucleotide phosphate - reduced + 2-(2-Oxopropylthio)ethanesulfonate in the cytosol. 2-mercaptoethanesulfonate,acetoacetate:NADP+ oxidoreductase, encoded by WP_000537432.1.
- Water + S-Methyl-3-phospho-1-thio-D-glycerate <=> proton + S-Methyl-1-thio-D-glycerate + hydrogenphosphate in the cytosol. S-Methyl-3-phospho-1-thio-D-glycerate phosphohydrolase, encoded by EC54115_RS23510 or WP_001031715.1.
- hydrogenphosphate + Sulfoacetaldehyde => Acetyl phosphate + proton + Sulfite in the cytosol. Sulfoacetaldehyde acetyltransferase (EC 2.3.3.15), encoded by EC54115_RS14430 or WP_001285902.1.
- 5 proton + 3 Nicotinamide adenine dinucleotide phosphate - reduced + Sulfite => 3 Water + Hydrogen sulfide + 3 Nicotinamide adenine dinucleotide phosphate in the cytosol. sulfite reductase (NADPH2) (EC 1.8.1.2), encoded by 752785.3.2854_15.peg or 752785.3.2855_14.peg.
- hydrogen cyanide + thiosulfate(2-) <=> proton + Sulfite + thiocyanate in the cytosol. Thiosulfate Sulfurtransferase (EC 2.8.1.1), encoded by EC54115_RS23330.
- ATP + GTP + Water + sulfate => 5-adenylyl sulfate(2-) + GDP + hydrogenphosphate + Diphosphate in the cytosol. Sulfate adenyltransferase (EC 2.7.7.4), encoded by (EC54115_RS18120 or WP_000372390.1 or EC54115_RS12885) and (EC54115_RS0124870 or EC54115_RS18125).
- Reduced FMN + O2 + Taurine => Aminoacetaldehyde + FMN + Water + proton + Sulfite in the cytosol. FMN-dependent monooxygenase taurine, encoded by EC54115_RS03905 or WP_000055966.1.
- Water + Phosphoadenosine phosphosulfate + Reduced thioredoxin => AMP + 2 proton + hydrogenphosphate + Sulfite + Oxidized thioredoxin in the cytosol. AMP,sulfite:thioredoxin-disulfide oxidoreductase(adenosine-5-phosphosulfate-forming) (EC 1.8.4.10), encoded by EC54115_RS10140 and unknown gene.
- proton + Nicotinamide adenine dinucleotide phosphate - reduced + Oxidized thioredoxin <=> Nicotinamide adenine dinucleotide phosphate + Reduced thioredoxin in the cytosol. Thioredoxin reductase (EC 1.8.1.9), encoded by EC54115_RS03655.

Genes: WP_001320425.1, EC54115_RS11685, WP_001068682.1, WP_000537432.1, EC54115_RS23510, WP_001031715.1, EC54115_RS10140, EC54115_RS14430, WP_001285902.1, EC54115_RS18120, WP_000372390.1, EC54115_RS12885, EC54115_RS0124870, EC54115_RS18125, 752785.3.2854_15.peg, 752785.3.2855_14.peg, EC54115_RS03905, WP_000055966.1, EC54115_RS23330, EC54115_RS03655

Subsystem: Sulfur metabolism